AGORA2 Staphylococcus aureus subsp aureus 21269: Glutamate metabolism
Organism: Staphylococcus aureus subsp aureus 21269
7 reactions and 8 genes.

reaction | equation | compartment | EC | gene rule | PMID
P5CD: 1-pyrroline-5-carboxylate dehydrogenase | 1-Pyrroline-5-carboxylate + 2 H2O + NAD+ => L-glutamate + H+ + NADH | cytosol | 1.5.1.12 | SA21269_RS14465 | -
GLNS: Glutamine Synthetase | ATP + L-glutamate + Ammonium => ADP + L-glutamine + H+ + phosphate | cytosol | 6.3.1.2 | 904749.3.2714_18.peg | -
GLUOX: L-Glutamate:NADP+ oxidoreductase (transaminating) | 2 L-glutamate + NADP+ <=> 2-Oxoglutarate + L-glutamine + H+ + NADPH | cytosol | 1.4.1.13 | SA21269_RS10960 and SA21269_RS10965 | -
ALATA_D: D-alanine transaminase | 2-Oxoglutarate + D-alanine <=> D-Glutamate + Pyruvate | cytosol | 2.6.1.21 | SA21269_RS09125 | -
GLUR: glutamate racemase | D-Glutamate <=> L-glutamate | cytosol | 5.1.1.3 | 904749.3.1247.peg | -
GLUSx: glutamate synthase (NADH2) | 2-Oxoglutarate + L-glutamine + H+ + NADH => 2 L-glutamate + NAD+ | cytosol | 1.4.1.13 | 904749.3.1348_2.peg or 904749.3.1349_1.peg | -
PUTA3: 1-pyrroline-5-carboxylate dehydrogenase | L-Glutamate 5-semialdehyde + H2O + NAD+ => L-glutamate + 2 H+ + NADH | cytosol | 1.5.1.12 | SA21269_RS14465 | -

Genes: SA21269_RS09125, 904749.3.2714_18.peg, SA21269_RS10960, SA21269_RS10965, 904749.3.1247.peg, 904749.3.1348_2.peg, 904749.3.1349_1.peg, SA21269_RS14465